1-Acyl-sn-glycero-3-phosphoethanolamine (N-C16:0) metabolism (SMP0682463)

Organism: Capnocytophaga sputigena
Category: Metabolite Pathway / Metabolic
Propagated by homology from SMP0653487

Description:
The metabolism of 1-Acyl-sn-glycero-3-phosphoethanolamine compounds represents a tightly coordinated sequence of biosynthetic and degradative processes that connect lipid metabolism with central carbon pathways such as glycolysis. The pathway typically begins with the formation of glycerol 3-phosphate, generated through the NADPH-dependent reduction of dihydroxyacetone phosphate (DHAP) by glycerol-3-phosphate dehydrogenase, linking the lipid pathway to glycolytic intermediates. This glycerol 3-phosphate then serves as a foundational scaffold for phospholipid biosynthesis. In the first acylation step, glycerol-3-phosphate acyltransferase transfers an acyl group from a corresponding acyl-CoA (such as lauroyl-, myristoyl-, or palmitoyl-CoA) to the sn-1 position, producing a lysophosphatidic acid (LysoPA) species. A second acyl chain, typically unsaturated, is added at the sn-2 position by 1-acylglycerol-3-phosphate O-acyltransferase, forming a fully acylated phosphatidic acid (PA). This PA is then activated by CDP-diglyceride synthetase using cytidine triphosphate (CTP) to yield CDP-diacylglycerol (CDP-DG), a key intermediate in the biosynthesis of phospholipids. Through the action of phosphatidylserine synthase, L-serine is incorporated to form phosphatidylserine (PS), which is subsequently decarboxylated by phosphatidylserine decarboxylase to produce phosphatidylethanolamine (PE). This PE can then undergo N-acylation of its ethanolamine headgroup, catalyzed by phospholipase A1, which transfers an additional acyl group (often saturated) from an acyl-CoA to form 1-Acyl-sn-glycero-3-phosphoethanolamine (N-acyl-PE). At this point, the N-acyl-PE molecule may function as a membrane-associated signaling or structural lipid. However, it can also be routed back into central metabolism. Glycerophosphoryl diester phosphodiesterase hydrolyzes the compound to yield 1-acyl-sn-glycerol 3-phosphate, ethanolamine, and a proton. The liberated ethanolamine is further catabolized by ethanolamine ammonia-lyase, which converts it into acetaldehyde and ammonia. Acetaldehyde is then oxidized by acetaldehyde dehydrogenase in the presence of NAD⁺ and Coenzyme A to form acetyl-CoA, a core metabolic intermediate that feeds directly into the TCA cycle or glycolysis via the acetyl-CoA.